One subsystem of 1689.18 (emmamglass/PATHGENN), a genome-scale metabolic model of Bifidobacterium dentium: 9 reactions and 9 genes.
The model file names no subsystems; reactions are grouped by the subsystem or pathway that their identifiers have in BiGG, VMH, KEGG or MetaCyc, so a group may be only a fragment of its pathway.
Identifiers like bde:BDP_1597 are KEGG genes, often of other species, which seem to stand in for this genome's matching genes.

1. Hydroxyethylthiazole Kinase, EC 2.7.1.50
   4-Methyl-5--2-hydroxyethyl-thiazole + ATP ⇌ 4-Methyl-5--2-phosphoethyl-thiazole + ADP + H+  (cytosol)
   Genes: bde:BDP_1597

2. Tmp-Ppase, EC 2.5.1.3
   H+ + 4-Methyl-5--2-phosphoethyl-thiazole + 4-Amino-2-methyl-5-diphosphomethylpyrimidine ⇌ Thiamine phosphate + PPi  (cytosol)
   Genes: tco:Theco_1139

3. Rxnqt-4191.D, EC 3.1.3.-, 3.1.3.100, 3.1.3.2
   H2O + Thiamine phosphate → Phosphate + H+ + Thiamin  (cytosol)
   Genes: bde:BDP_2181 or psuu:Psuf_007680

4. Thiamine Pyrophosphokinase, EC 2.7.6.2
   ATP + Thiamin ⇌ AMP + TPP + H+  (cytosol)
   Genes: bde:BDP_1513

5. Thiamin Diphosphate Phosphohydrolase, EC 3.6.1.15
   H2O + TPP ⇌ Phosphate + H+ + Thiamine phosphate  (cytosol)
   Genes: psuu:Psuf_007680

6. Hydroxymethylpyrimidine Kinase (Phosphorylating), EC 2.7.1.49
   Toxopyrimidine + ATP ⇌ ADP + H+ + 4-Amino-5-phosphomethyl-2-methylpyrimidine  (cytosol)
   Genes: bde:BDP_1599

7. Hydroxymethylpyrimidine Phosphokinase, EC 2.7.4.7
   4-Amino-5-phosphomethyl-2-methylpyrimidine + ATP ⇌ 4-Amino-2-methyl-5-diphosphomethylpyrimidine + ADP  (cytosol)
   Genes: bde:BDP_1599

8. Thiamin Hydrolase, EC 3.5.99.2
   Toxopyrimidine + 4-Methyl-5--2-hydroxyethyl-thiazole → Thiamin + H2O  (cytosol)
   Genes: bdn:BBDE_1279 or bde:BDP_2140

9. 1-Deoxy-D-Xylulose-5-Phosphate Synthase, EC 2.2.1.7
   Pyruvate + H+ + Glyceraldehyde3-phosphate → 1-deoxy-D-xylulose5-phosphate + CO2  (cytosol)
   Genes: bde:BDP_0712

Subsystem: Thiamine metabolism